One subsystem of Model Exported from COBRA Toolbox (emilpaulitz/PCM), a genome-scale metabolic model of an organism or community that the file does not name: 7 reactions and 7 genes.

1. 13-lipoperoxidase, EC 1.13.11.12
   O2, oxygen [chloroplast] + [FA0101] FA 18:3(9Z,12Z,15Z) [chloroplastMembrane] + 0.381372 prot_G00019 [chloroplast] -> [FA0200] FA 18:3;O2 [(9Z,11E,15Z)-(13S)-Hydroperoxyoctadeca-9,11,15-trienoate] [chloroplastMembrane]
   Genes: ATN13_1G60500

2. Allene oxide synthase, EC 4.2.1.92
   [FA0200] FA 18:3;O2 [(9Z,11E,15Z)-(13S)-Hydroperoxyoctadeca-9,11,15-trienoate] [chloroplastMembrane] + 0.0252128 prot_G01218 [chloroplast] -> [FA0200] FA 18:4;O [(9Z)-(13S)-12,13-Epoxyoctadeca-9,11,15-trienoate] [chloroplastMembrane] + H2O, water [chloroplast]
   Genes: ATN13_5G42190

3. Allene oxide cyclase, EC 5.3.99.6
   [FA0200] FA 18:4;O [(9Z)-(13S)-12,13-Epoxyoctadeca-9,11,15-trienoate] [chloroplastMembrane] + 0.0860222 prot_G00933 [chloroplast] -> [FA0201] FA 18:4;O [(15Z)-12-Oxophyto-10,15-dienoate] [chloroplastMembrane]
   Genes: ATN13_3G34770

4. Allene oxide cyclase, EC 5.3.99.6
   [FA0200] FA 18:4;O [(9Z)-(13S)-12,13-Epoxyoctadeca-9,11,15-trienoate] [chloroplastMembrane] + 0.0854074 prot_G00774 [chloroplast] -> [FA0201] FA 18:4;O [(15Z)-12-Oxophyto-10,15-dienoate] [chloroplastMembrane]
   Genes: ATN13_3G34780

5. Allene oxide cyclase, EC 5.3.99.6
   [FA0200] FA 18:4;O [(9Z)-(13S)-12,13-Epoxyoctadeca-9,11,15-trienoate] [chloroplastMembrane] + 0.0883037 prot_G00770 [chloroplast] -> [FA0201] FA 18:4;O [(15Z)-12-Oxophyto-10,15-dienoate] [chloroplastMembrane]
   Genes: ATN13_3G34790

6. 13-lipoperoxidase, EC 1.13.11.12
   O2, oxygen [chloroplast] + [FA0101] FA 18:3(9Z,12Z,15Z) [chloroplastMembrane] + 0.382361 prot_G00404 [chloroplast] -> [FA0200] FA 18:3;O2 [(9Z,11E,15Z)-(13S)-Hydroperoxyoctadeca-9,11,15-trienoate] [chloroplastMembrane]
   Genes: ATN13_1G65130

7. 13-lipoperoxidase, EC 1.13.11.12
   O2, oxygen [chloroplast] + [FA0101] FA 18:3(9Z,12Z,15Z) [chloroplastMembrane] + 0.372144 prot_G00739 [chloroplast] -> [FA0200] FA 18:3;O2 [(9Z,11E,15Z)-(13S)-Hydroperoxyoctadeca-9,11,15-trienoate] [chloroplastMembrane]
   Genes: ATN13_3G41170

Genes: ATN13_5G42190, ATN13_3G34770, ATN13_3G34780, ATN13_3G34790, ATN13_1G60500, ATN13_1G65130, ATN13_3G41170

Subsystem: MetaCyc:jasmonic acid biosynthesis